One subsystem of Results_151012_glucose_0.25_iMM904_NADcorrected_1127_FTHFLm_g_m_n_c (tlawrence3/Tasmanian-Devil), a genome-scale metabolic model of Saccharomyces cerevisiae S288C: 7 reactions and 12 genes.
The model file names no subsystems; reactions are grouped by the subsystem or pathway that their identifiers have in BiGG, VMH, KEGG or MetaCyc, so a group may be only a fragment of its pathway.

- L_Aspartate + IMP → N6 1 2 Dicarboxyethyl AMP in the cytosol. Adenylosuccinate synthase (EC 6.3.4.4), encoded by ADE12 [YNL220W].
- N6 1 2 Dicarboxyethyl AMP ⇌ AMP + Fumarate in the cytosol. Adenylsuccinate lyase (EC 4.3.2.2), encoded by ADE13 [YLR359W].
- 10_Formyltetrahydrofolate + 5 Amino 1 5 Phospho D ribosyl imidazole 4 carboxamide ⇌ 5 Formamido 1 5 phospho D ribosyl imidazole 4 carboxamide + 5 6 7 8 Tetrahydrofolate in the cytosol. Phosphoribosylaminoimidazolecarboxamide formyltransferase (EC 2.1.2.3), encoded by ADE16 [YLR028C] or ADE17 [YMR120C].
- IMP ⇌ 5 Formamido 1 5 phospho D ribosyl imidazole 4 carboxamide in the cytosol. IMP cyclohydrolase (EC 2.1.2.3, 3.5.4.10), encoded by ADE16 [YLR028C] or ADE17 [YMR120C].
- L_Glutamine + UMP → CMP + L_Glutamate in the cytosol. CTP synthase (glutamine) (EC 6.3.4.2), encoded by URA7 [YBL039C] or URA8 [YJR103W].
- IMP → Xanthosine 5 phosphate in the cytosol. IMP dehydrogenase (EC 1.1.1.205), encoded by IMD2 [YHR216W] or IMD3 [YLR432W] or YAR075W or IMD4 [YML056C] or YAR073W.
- L_Glutamine + Xanthosine 5 phosphate → L_Glutamate + GMP in the cytosol. GMP synthase (EC 6.3.5.2), encoded by GUA1 [YMR217W].

Subsystem: Purine and Pyrimidine Biosynthesis